Generated by homology with MetaCyc database (JunGeng/Microbiota-D3): teichuronic acid biosynthesis (B. subtilis 168)
Organism: Acidaminococcus intestini
3 reactions and 4 genes.

- ditrans,octacis-undecaprenyldiphospho-[(N-acetyl-beta-D-glucosaminyl)-(1,4)-]-N-acetyl-alpha-D-muramoyl-L-alanyl-gamma-D-glutamyl-meso-2,6-diaminopimeloyl-D-alanyl-D-alanine + CPD-19352 + H2O → Bacillus-Teichuronic-Peptidoglycan + di-trans,octa-cis-undecaprenyl phosphate + 2 H+ + di-trans,octa-cis-undecaprenyl diphosphate in the system. polyisoprenyl-teichuronic acid--peptidoglycan teichuronic acid transferase, encoded by NQ562_RS10030.
- UDP-alpha-D-glucose + 2 NAD+ + H2O → 2 NADH + 3 H+ + UDP-alpha-D-glucuronate in the system. UDP-glucose 6-dehydrogenase;UDP-glucose dehydrogenase (EC 1.1.1.22), encoded by NQ562_RS02300.
- UDP-N-acetyl-alpha-D-glucosamine ⇌ UDP-N-acetyl-alpha-D-galactosamine in the system. UDP-N-acetylglucosamine C4-epimerase;UDP-N-acetylgalactosamine 4-epimerase;UDP-N-acetylglucosamine 4-epimerase;UDP-N-acetylglucosamine 4'-epimerase;UDP-N-acetyl-glucosamine 4-epimerase (EC 5.1.3.7), encoded by NQ562_RS10695 or NQ562_RS05790.